iRJ1321_auto (svooss/iSO1949_N_oceanica-GEM): Carbohydrate metabolism: Propanoate metabolism
Organism: an organism or community that the file does not name
6 reactions and 16 genes.

- Pyruvate + (S)-Methylmalonyl-coenzyme A <=> Oxaloacetate + Propionyl-CoA in the mitochondrion. methylmalonyl-coa carboxytransferase (EC 2.1.3.1), encoded by Naga_100228g7.
- NAD+ + Propane-1-ol <=> H+ + Reduced nicotinamide adenine dinucleotide + Propanal in the cytoplasm. alcohol dehydrogenase (EC 1.1.1.1), encoded by Naga_100002g151 or Naga_100049g35 or Naga_101811g1 or Naga_102303g1 or Naga_102381g1 or Naga_102909g1 or Naga_103117g1 or Naga_100061g29 or Naga_100017g10.
- (2S,3R)-3-Hydroxybutane-1,2,3-tricarboxylate <=> Succinate + Pyruvate in the chloroplast. methylisocitrate lyase (EC 4.1.3.30), encoded by Naga_100014g20.
- 2-Hydroxybutane-1,2,3-tricarboxylate <=> H2O + (Z)-But-2-ene-1,2,3-tricarboxylate in the chloroplast. 2-methylcitrate dehydratase (EC 4.2.1.79), encoded by Naga_100353g1.
- Adenosine 5-diphosphate + Orthophosphate + Succinyl coenzyme A => Adenosine 5-triphosphate + CoA + Succinate in the mitochondrion. succinate---coa ligase (adp-forming) (EC 6.2.1.5), encoded by Naga_100047g7 or Naga_100031g28 or Naga_100024g24.
- H2O + 1-Aminocyclopropane-1-carboxylate => Ammonia + H+ + 2-Oxobutanoate in the mitochondrion. 1-aminocyclopropane-1-carboxylate deaminase (EC 3.5.99.7), encoded by Naga_100075g23.

Genes: Naga_100228g7, Naga_100002g151, Naga_100049g35, Naga_101811g1, Naga_102303g1, Naga_102381g1, Naga_102909g1, Naga_103117g1, Naga_100061g29, Naga_100017g10, Naga_100014g20, Naga_100353g1, Naga_100047g7, Naga_100031g28, Naga_100024g24, Naga_100075g23